KBase model GCF_001078275.1: genome-scale metabolic model of Bordetella hinzii

The model has 1288 reactions, 1167 metabolites and 1125 genes. Metabolites by compartment: cytosol 1061, extracellular space 106.
The model file names no subsystems; reactions are grouped by the subsystem or pathway that their identifiers have in BiGG, VMH, KEGG or MetaCyc, so a group may be only a fragment of its pathway.

Subsystems (reactions, genes):
- Reactions with no subsystem: 249, 257
- Exchange and demand reactions: 108, 0
- Glycerophospholipid metabolism: 104, 14
- Transport: 60, 93
- Purine metabolism: 42, 31
- Transport, Inner Membrane: 41, 172
- Fatty acid biosynthesis: 36, 42
- Pyrimidine metabolism: 35, 34
- Arginine and proline metabolism: 24, 35
- Porphyrin and chlorophyll metabolism: 22, 16
- Valine, leucine and isoleucine degradation: 21, 47
- Phenylalanine, tyrosine and tryptophan biosynthesis: 20, 21
- Glycine, serine and threonine metabolism: 19, 40
- Glycolysis / Gluconeogenesis: 18, 38
- Fatty acid elongation: 18, 34
- Glyoxylate and dicarboxylate metabolism: 18, 34
- Lipopolysaccharide biosynthesis: 18, 12
- Cysteine and methionine metabolism: 15, 15
- Histidine metabolism: 15, 27
- Alanine, aspartate and glutamate metabolism: 15, 27
- Ubiquinone and other terpenoid-quinone biosynthesis: 15, 17
- Folate biosynthesis: 13, 10
- Nicotinate and nicotinamide metabolism: 13, 11
- Oxidative Phosphorylation: 12, 34
- Terpenoid backbone biosynthesis: 12, 8
- Inorganic Ion Transport and Metabolism: 12, 18
- Vitamin B6 metabolism: 11, 7
- Citrate cycle (TCA cycle): 11, 18
- Pantothenate and CoA biosynthesis: 11, 13
- Phenylalanine metabolism: 11, 18
- Propanoate metabolism: 11, 19
- Pentose phosphate pathway: 10, 16
- Lipopolysaccharide Biosynthesis / Recycling: 10, 0
- Riboflavin metabolism: 9, 6
- Valine, leucine and isoleucine biosynthesis: 9, 14
- Lysine biosynthesis: 9, 5
- Amino sugar and nucleotide sugar metabolism: 9, 11
- Pyruvate metabolism: 9, 14
- Peptidoglycan biosynthesis: 7, 4
- One carbon pool by folate: 7, 4
- Fatty Acid Degradation: 7, 36
- Glutathione metabolism: 6, 14
- beta-Alanine metabolism: 6, 37
- Thiamine metabolism: 6, 6
- Cofactor and Prosthetic Group Biosynthesis: 5, 6
- Benzoate degradation: 5, 10
- Streptomycin biosynthesis: 5, 6
- Nitrogen metabolism: 5, 5
- Tryptophan metabolism: 4, 4
- Alternate Carbon Metabolism: 4, 5
- Glycerolipid metabolism: 4, 17
- Sulfur metabolism: 4, 3
- Galactose metabolism: 4, 7
- Biotin metabolism: 4, 6
- Lysine degradation: 3, 19
- Carotenoid biosynthesis: 3, 1
- Taurine and hypotaurine metabolism: 3, 3
- Transport, Vacuolar: 3, 5
- Carbon fixation in photosynthetic organisms: 3, 5
- D-Alanine metabolism: 3, 2
- Pentose and glucuronate interconversions: 3, 3
- Fructose and mannose metabolism: 3, 3
- Naphthalene degradation: 3, 2
- Transport, extracellular: 3, 2
- Synthesis and degradation of ketone bodies: 3, 9
- glycerol-3-phosphate to cytochrome bo oxidase electron transfer: 2, 1
- Lipid A-core biosynthesis (E. coli K-12): 2, 2
- Inositol phosphate metabolism: 2, 2
- Methane metabolism: 2, 2
- catechol degradation to beta-ketoadipate: 2, 3
- Aminobenzoate degradation: 2, 3
- superpathway of chorismate metabolism: 2, 1
- Citric Acid Cycle: 2, 5
- D-Glutamine and D-glutamate metabolism: 2, 2
- adenosylcobalamin biosynthesis II (aerobic): 2, 2
- Butanoate metabolism: 2, 10
- aerobic respiration I (cytochrome c): 2, 6
- Ascorbate and aldarate metabolism: 2, 1
- long-chain fatty acid activation: 2, 8
- Valine, leucine, and isoleucine metabolism: 2, 10
- Biosynthesis of siderophore group nonribosomal peptides: 1, 2
- Starch and sucrose metabolism: 1, 1
- Cysteine Metabolism: 1, 2
- superpathway of (Kdo)2-lipid A biosynthesis: 1, 1
- (aminomethyl)phosphonate degradation: 1, 1
- Tyrosine metabolism: 1, 1
- Polycyclic aromatic hydrocarbon degradation: 1, 2
- spermine and spermidine degradation I: 1, 1
- Purine and Pyrimidine Biosynthesis: 1, 1
- poly(ribitol phosphate) wall teichoic acid biosynthesis I (B. subtilis): 1, 1
- Cyanoamino acid metabolism: 1, 5
- Phosphonate and phosphinate metabolism: 1, 1
- Teichoic acid biosynthesis: 1, 1
- superpathway of phospholipid biosynthesis I (bacteria): 1, 2
- Peptidoglycan Metabolism: 1, 1
- superoxide radicals degradation: 1, 3
- choline-O-sulfate degradation: 1, 1
- Dioxin degradation: 1, 2
- Oxidoreduction of electron transfer metabolites: 1, 14
- rubber biosynthesis: 1, 1
- Alanine and Aspartate Metabolism: 1, 2
- Lipids: 1, 1
- ATP biosynthesis: 1, 6
- acetoin degradation: 1, 2
- ophiobolin F biosynthesis: 1, 1
- enterobacterial common antigen biosynthesis: 1, 1
- Quinone Biosynthesis: 1, 1
- Selenocompound metabolism: 1, 1
- pyruvate fermentation to hexanol (engineered): 1, 1
- L-valine degradation I: 1, 3
- Carbon fixation pathways in prokaryotes: 1, 5
- superpathway of cytosolic glycolysis (plants), pyruvate dehydrogenase and TCA cycle: 1, 3
- Channel-type facilitator: 1, 2
- Styrene degradation: 1, 1
- Carbohydrates and related molecules: 1, 2
- Nucleotide Metabolism: 1, 1
- arsenic detoxification (mammals): 1, 1
- superpathway of histidine, purine, and pyrimidine biosynthesis: 1, 1
- Transport, Outer Membrane Porin: 1, 1
- Respiration: 1, 2
- Alternate Carbon: 1, 1
- superpathway of purine nucleotides de novo biosynthesis II: 1, 1
- beta-alanine biosynthesis II: 1, 1
- Fatty acid activation: 1, 8
- Threonine and Lysine Metabolism: 1, 0
- Fatty acid synthesis: 1, 0
- L-lysine biosynthesis I: 1, 0

Biomass reaction GramNegativeBiomass auto biomass: 35.5403 H2O + 40.1102 ATP + 0.00309647 NAD + 0.00309647 NADP + 0.00309647 CoA + 0.00309647 FAD + 0.00309647 Pyridoxal phosphate + 0.00309647 S-Adenosyl-L-methionine + 0.219088 L-Glutamate + 0.00309647 Heme + 0.00309647 Mn2+ + 0.50987 Glycine + 0.00309647 Zn2+ + 0.427934 L-Alanine + 0.135407 GTP + 0.285438 L-Lysine + 0.200831 L-Aspartate + 0.00309647 GSH + 0.00309647 Sulfate + 0.246697 L-Arginine + 0.0841036 CTP + 0.219088 L-Glutamine + 0.179456 L-Serine + 0.00309647 TPP + 0.00309647 Cu2+ + 0.127801 L-Methionine + 0.0908319 UTP + 0.00309647 Ca2+ + 0.0472019 L-Tryptophan + 0.154519 L-Phenylalanine + 0.120677 L-Tyrosine + 0.0761465 L-Cysteine + 0.00309647 Tetrahydrofolate + 0.00309647 Cl- + 0.375389 L-Leucine + 0.0105397 dATP + 0.00309647 Putrescine + 0.0792636 L-Histidine + 0.184355 L-Proline + 0.200831 L-Asparagine + 0.00309647 Co2+ + 0.352233 L-Valine + 0.211073 L-Threonine + 0.00309647 Calomide + 0.00309647 10-Formyltetrahydrofolate + 0.00309647 K+ + 0.00309647 Riboflavin + 0.0214959 dGTP + 0.00309647 Mg + 0.00309647 Spermidine + 0.241799 L-Isoleucine + 0.00309647 5-Methyltetrahydrofolate + 0.0214959 dCTP + 0.0105397 TTP + 0.00309647 Siroheme + 0.0250106 Bactoprenyl diphosphate + 0.00309647 Fe2+ + 0.00309647 fe3 + 0.00309647 ACP + 0.00309647 2-Demethylmenaquinone 8 + 0.0250106 core oligosaccharide lipid A + 0.00309647 Menaquinone 8 + 0.010648 phosphatidylethanolamine dioctadecanoyl + 0.010648 Phosphatidylglycerol dioctadecanoyl + 0.00309647 Ubiquinone-8 + 0.0250106 Peptidoglycan polymer (n subunits) + 0.010648 Diisoheptadecanoylphosphatidylethanolamine + 0.010648 Dianteisoheptadecanoylphosphatidylethanolamine + 0.010648 Diisoheptadecanoylphosphatidylglycerol + 0.010648 Dianteisoheptadecanoylphosphatidylglycerol + 0.010648 Stearoylcardiolipin (B. subtilis) + 0.010648 Isoheptadecanoylcardiolipin (B. subtilis) + 0.010648 Anteisoheptadecanoylcardiolipin (B. subtilis) + Protein biosynthesis + DNA replication + RNA transcription => 40 ADP + 39.9969 Phosphate + 0.484589 PPi + 40 H+ + 0.00309647 Dimethylbenzimidazole + 0.00309647 Cobinamide + Biomass + 0.00309647 apo-ACP + 0.0250106 Peptidoglycan polymer (n-1 subunits)